Cardiolipin Biosynthesis CL(15:1(9Z)/15:1(9Z)/16:0/24:0) (SMP0011382, PW012240)

Organism: Saccharomyces cerevisiae
Category: Metabolite Pathway / Metabolic

Description:
The biosynthesis of cardiolipin (CL) begins in the endoplasmic reticulum. Glycerone phosphate interacts with an NADPH resulting in the release of NADP and glycerol 3-phosphate. Glycerol 3-phosphate reacts with glycerol-3-phosphate O-acyltransferase resulting in the release of 1-acyl-sn-glycerol 3-phosphate (lysophosphatidic acid or LysoPA). The resulting compound reacts with an acyl-CoA via lysophosphatidate acyltransferase, resulting in the release of a phosphatidic acid (PA or 1,2-diacyl-sn-glycerol 3-phosphate). Phosphatidic acid is transported to the mitochondrial outer membrane. Once in, it gets transported into the mitochondrial inner membrane. The phosphatidic acid reacts with cytidine triphosphate through a phosphatidate cytidyltransferase resulting in the release of a CDP-diacylglycerol (CDP-DG). The resulting compound reacts with a glycerol 3-phosphate through a CDP-diacylglycerol-glycerol-3-phosphate 3-phosphatidyltransferase resulting in the release of cytidine monophosphate and phosphatidylglycerophosphate (PGP). PGP reacts with phosphatidylglycerophosphatase GEP4 resulting in the release of phosphatidylglycerol (PG). PG reacts with a CDP-DG through a cardiolipin synthase resulting in the release of CL and cytidine monophosphate. Cardiolipin remodelling begins with the removal of an acyl chain to form 1-monolysocardiolipin (1-MLCL) via the lipase Cld1p. This is followed by the enzyme Taz1p transferring an acyl chain from a phospholipid (e.g. phosphatidylcholine) to reform cardiolipin.

Steps:
1. Hydrogen Ion + Glycerone phosphate + NADPH => NADP + Glycerol 3-phosphate
2. (2E)-Hexadecenoyl-CoA + Glycerol 3-phosphate => Coenzyme A + 1-palmitoylglycerol 3-phosphate; enzyme: Glycerol-3-phosphate O-acyltransferase (GPT2, SCT1)
3. Palmityl-CoA + 1-palmitoylglycerol 3-phosphate => Coenzyme A + PA(15:1(9Z)/15:1(9Z)); enzyme: oleoyl-CoA: lysophosphatidate acyltransferase (LOA1, ALE1, TGL4, SLC1, TGL5)
4. Transport: PA(15:1(9Z)/15:1(9Z)) [Mitochondrial Outer Membrane] => PA(15:1(9Z)/15:1(9Z)) [Inner Membrane]; transporter: Ups1/Mdm35p heterodimer (UPS1, MDM35)
5. Transport: PA(15:1(9Z)/15:1(9Z)) [Endoplasmic Reticulum] => PA(15:1(9Z)/15:1(9Z)) [Mitochondrial Outer Membrane]; transporter: ERMES COMPLEX (MMM1, MDM12, MDM10, MDM34)
6. Cytidine triphosphate + Hydrogen Ion + PA(15:1(9Z)/15:1(9Z)) => CDP-DG(15:1(9Z)/15:1(9Z)) + Pyrophosphate; enzyme: Phosphatidate cytidylyltransferase (CDS1, TAM41); EC 2.7.7.41
7. CDP-DG(15:1(9Z)/15:1(9Z)) + Glycerol 3-phosphate => PGP(15:1(9Z)/15:1(9Z)) + Cytidine monophosphate + Hydrogen Ion; enzyme: CDP-diacylglycerol--glycerol-3-phosphate 3-phosphatidyltransferase (PGS1); EC 2.7.8.5
8. PGP(15:1(9Z)/15:1(9Z)) + Water => PG(15:1(9Z)/15:1(9Z)) + Phosphate; enzyme: Phosphatidylglycerophosphatase GEP4, mitochondrial (GEP4); EC 3.1.3.27
9. PG(15:1(9Z)/15:1(9Z)) + CDP-DG(16:0/24:0) => Cytidine monophosphate + Hydrogen Ion + CL(15:1(9Z)/15:1(9Z)/16:0/24:0); enzyme: Cardiolipin synthase (CMP-forming) (CRD1); EC 2.7.8.41
10. CL(15:1(9Z)/15:1(9Z)/16:0/24:0) => CL(15:1(9Z)/15:1(9Z)/16:0/24:0) (the change is not specified)
11. CL(15:1(9Z)/15:1(9Z)/16:0/24:0) => 1-MLCL(0:0/15:1(9Z)/15:1(9Z)/16:0); enzyme: lipase Cldp1 (CENPK1137D_3078)
12. 1-MLCL(0:0/15:1(9Z)/15:1(9Z)/16:0) => 2-MLCL(15:1(9Z)/15:1(9Z)/16:0/0:0)
13. 2-MLCL(15:1(9Z)/15:1(9Z)/16:0/0:0) => 2-MLCL(15:1(9Z)/15:1(9Z)/16:0/0:0) (the change is not specified)
14. 2-MLCL(15:1(9Z)/15:1(9Z)/16:0/0:0) => CL(15:1(9Z)/15:1(9Z)/16:0/24:0); enzyme: transacylase Taz1p (CENPK1137D_1833)

Proteins:
Glycerol-3-phosphate O-acyltransferase 2 (GPT2, P36148); Glycerol-3-phosphate O-acyltransferase 1 (SCT1, P32784); acyl-CoA:lyso-phospholipid acyltransferase (ALE1, Q08548); Probable 1-acyl-sn-glycerol-3-phosphate acyltransferase (SLC1, P33333); Lipase 4 (TGL4, P36165); Lysophosphatidic acid:oleoyl-CoA acyltransferase 1 (LOA1, Q06508); Lipase 5 (TGL5, Q12043); CDP-diacylglycerol--glycerol-3-phosphate 3-phosphatidyltransferase (PGS1, P25578); Phosphatidate cytidylyltransferase, mitochondrial (TAM41, P53230); Phosphatidylglycerophosphatase GEP4, mitochondrial (GEP4, P38812); Protein UPS1, mitochondrial (UPS1, Q05776); Mitochondrial distribution and morphology protein 34 (MDM34, P53083); Phosphatidate cytidylyltransferase (CDS1, P38221); Mitochondrial distribution and morphology protein 35 (MDM35, O60200); Maintenance of mitochondrial morphology protein 1 (MMM1, P41800); Mitochondrial distribution and morphology protein 10 (MDM10, P18409); Mitochondrial distribution and morphology protein 12 (MDM12, Q92328); Cardiolipin synthase (CMP-forming) (CRD1, Q07560); lipase Cldp1 (CENPK1137D_3078, N1P9W4); transacylase Taz1p (CENPK1137D_1833, N1NWI7)

Metabolites:
(2E)-Hexadecenoyl-CoA; 1-MLCL(0:0/15:1(9Z)/15:1(9Z)/16:0); 1-palmitoylglycerol 3-phosphate; 2-MLCL(15:1(9Z)/15:1(9Z)/16:0/0:0); CDP-DG(15:1(9Z)/15:1(9Z)); CDP-DG(16:0/24:0); CL(15:1(9Z)/15:1(9Z)/16:0/24:0); Coenzyme A; Cytidine monophosphate; Cytidine triphosphate; Glycerol 3-phosphate; Glycerone phosphate; Hydrogen Ion; NADP; NADPH; PA(15:1(9Z)/15:1(9Z)); PG(15:1(9Z)/15:1(9Z)); PGP(15:1(9Z)/15:1(9Z)); Palmityl-CoA; Phosphate; Pyrophosphate; Water

References:
PMID 8196651, PMID 7961476, PMID 15210723, PMID 7476212, PMID 8789261, PMID 9169874, PMID 11544256, PMID 8196765, PMID 24374639, PMID 7608137, PMID 1332308, PMID 8972579, PMID 8203164